Cardiolipin Biosynthesis CL(22:5(4Z,7Z,10Z,13Z,16Z)/20:4(5Z,8Z,11Z,14Z)/16:1(9Z)/20:3(11Z,14Z,17Z)) (SMP0250863)

Organism: Homo sapiens
Category: Metabolite Pathway / Metabolic

Description:
Cardiolipin (CL) is an important component of the inner mitochondrial membrane where it constitutes about 20% of the total lipid composition. It is essential for the optimal function of numerous enzymes that are involved in mitochondrial energy metabolism (Wikipedia). Cardiolipin biosynthesis occurs mainly in the mitochondria, but there also exists an alternative synthesis route for CDP-diacylglycerol that takes place in the endoplasmic reticulum. This second route may supplement this pathway. All membrane-localized enzymes are coloured dark green in the image. First, dihydroxyacetone phosphate (or glycerone phosphate) from glycolysis is used by the cytosolic enzyme glycerol-3-phosphate dehydrogenase [NAD(+)] to synthesize sn-glycerol 3-phosphate. Second, the mitochondrial outer membrane enzyme glycerol-3-phosphate acyltransferase esterifies an acyl-group to the sn-1 position of sn-glycerol 3-phosphate to form 1-acyl-sn-glycerol 3-phosphate (lysophosphatidic acid or LPA). Third, the enzyme 1-acyl-sn-glycerol-3-phosphate acyltransferase converts LPA into phosphatidic acid (PA or 1,2-diacyl-sn-glycerol 3-phosphate) by esterifying an acyl-group to the sn-2 position of the glycerol backbone. PA is then transferred to the inner mitochondrial membrane to continue cardiolipin synthesis. Fourth, magnesium-dependent phosphatidate cytidylyltransferase catalyzes the conversion of PA into CDP-diacylglycerol. Fifth, CDP-diacylglycerol--glycerol-3-phosphate 3-phosphatidyltransferase synthesizes phosphatidylglycerophosphate (PGP). Sixth, phosphatidylglycerophosphatase and protein-tyrosine phosphatase dephosphorylates PGP to form phosphatidylglycerol (PG). Last, cardiolipin synthase catalyzes the synthesis of cardiolipin by transferring a phosphatidyl group from a second CDP-diacylglycerol to PG. It requires a divalent metal cation cofactor.

Reactions among these elements:
1. Dihydroxyacetone phosphate + NADH => Glycerol 3-phosphate + NAD; catalysed by Glycerol-3-phosphate dehydrogenase [NAD(+)], cytoplasmic (GPD1)
2. Osbondoyl-CoA + Glycerol 3-phosphate => Coenzyme A + LysoPA(22:5(4Z,7Z,10Z,13Z,16Z)/0:0); catalysed by Glycerol-3-phosphate acyltransferase (GPAM)
3. LysoPA(22:5(4Z,7Z,10Z,13Z,16Z)/0:0) + Arachidonyl-CoA => PA(22:5(4Z,7Z,10Z,13Z,16Z)/20:4(5Z,8Z,11Z,14Z)) + Coenzyme A; catalysed by 1-Acyl-sn-glycerol-3-phosphate acyltransferase epsilon (AGPAT5)
4. Cytidine triphosphate + PA(22:5(4Z,7Z,10Z,13Z,16Z)/20:4(5Z,8Z,11Z,14Z)) => Pyrophosphate + CDP-DG(22:5(4Z,7Z,10Z,13Z,16Z)/20:4(5Z,8Z,11Z,14Z)); catalysed by Phosphatidate cytidylyltransferase 2 (CDS2)
5. CDP-DG(22:5(4Z,7Z,10Z,13Z,16Z)/20:4(5Z,8Z,11Z,14Z)) + Glycerol 3-phosphate => PGP(22:5(4Z,7Z,10Z,13Z,16Z)/20:4(5Z,8Z,11Z,14Z)) + Cytidine monophosphate; catalysed by CDP-diacylglycerol--glycerol-3-phosphate 3-phosphatidyltransferase, mitochondrial (PGS1)

Proteins:
Glycerol-3-phosphate dehydrogenase [NAD(+)], cytoplasmic (GPD1, P21695); 1-Acyl-sn-glycerol-3-phosphate acyltransferase epsilon (AGPAT5, Q9NUQ2); Phosphatidate cytidylyltransferase 2 (CDS2, O95674); CDP-diacylglycerol--glycerol-3-phosphate 3-phosphatidyltransferase, mitochondrial (PGS1, Q32NB8); Phosphatidylglycerophosphatase and protein-tyrosine phosphatase 1 (PTPMT1, Q8WUK0); Cardiolipin synthase (CRLS1, Q9UJA2); Glycerol-3-phosphate acyltransferase

Genes in the diagram:
GPAM

Metabolites:
Arachidonyl-CoA; CDP-DG(22:5(4Z,7Z,10Z,13Z,16Z)/20:4(5Z,8Z,11Z,14Z)); Coenzyme A; Cytidine monophosphate; Cytidine triphosphate; Dihydroxyacetone phosphate; Glycerol 3-phosphate; Hydrogen Ion; LysoPA(22:5(4Z,7Z,10Z,13Z,16Z)/0:0); NAD; NADH; Osbondoyl-CoA; PA(22:5(4Z,7Z,10Z,13Z,16Z)/20:4(5Z,8Z,11Z,14Z)); PG(16:0/16:0); PGP(22:5(4Z,7Z,10Z,13Z,16Z)/20:4(5Z,8Z,11Z,14Z)); Phosphate; Pyrophosphate; Water

References:
PMID 16678169, PMID 21173190, PMID 22409430, PMID 16460752, PMID 24549054, PMID 7772607, PMID 14702039, PMID 17974005